A KEGG organism pathway
Organism: Neokomagataea tanensis (Prokaryotes > Bacteria > Alphaproteobacteria > Neokomagataea)
Genes are placed on KEGG's reference pathway by orthology. The organism may not use every step.

[Reaction sequence 1]
(1) Pyruvate => (S)-2-Acetolactate. (S)-2-Acetolactate + CO2 <=> 2 Pyruvate (R00226, EC 2.2.1.6). Catalysed by acetolactate synthase I/II/III large subunit: ilvB (D5366_05055); acetolactate synthase I/III small subunit: ilvN (D5366_05060).
(2) (S)-2-Acetolactate <=> 3-Hydroxy-3-methyl-2-oxobutanoic acid (R05071, EC 1.1.1.86). Catalysed by ketol-acid reductoisomerase: ilvC (D5366_05065).
(3) 3-Hydroxy-3-methyl-2-oxobutanoic acid => (R)-2,3-Dihydroxy-3-methylbutanoate. (R)-2,3-Dihydroxy-3-methylbutanoate + NADP+ <=> 3-Hydroxy-3-methyl-2-oxobutanoic acid + NADPH + H+ (R04440, EC 1.1.1.86). Catalysed by ketol-acid reductoisomerase: ilvC.
  Alternative to steps 2-3: (S)-2-Acetolactate => (R)-2,3-Dihydroxy-3-methylbutanoate. (R)-2,3-Dihydroxy-3-methylbutanoate + NADP+ <=> (S)-2-Acetolactate + NADPH + H+ (R04439, EC 1.1.1.86). Catalysed by ketol-acid reductoisomerase: ilvC.
(4) (R)-2,3-Dihydroxy-3-methylbutanoate => 3-Methyl-2-oxobutanoic acid. (R)-2,3-Dihydroxy-3-methylbutanoate <=> 3-Methyl-2-oxobutanoic acid + H2O (R04441, EC 4.2.1.9). Catalysed by dihydroxy-acid dehydratase: D5366_11325.
(5) 3-Methyl-2-oxobutanoic acid <=> L-Valine. L-Valine + 2-Oxoglutarate <=> 3-Methyl-2-oxobutanoic acid + L-Glutamate (R01214, EC 2.6.1.42). Catalysed by branched-chain amino acid aminotransferase: D5366_06885, D5366_08470.
(6) New starting compound: 2-Oxobutanoate => (S)-2-Aceto-2-hydroxybutanoate. Pyruvate + 2-Oxobutanoate <=> (S)-2-Aceto-2-hydroxybutanoate + CO2 (R08648, EC 2.2.1.6). Catalysed by acetolactate synthase I/II/III large subunit: ilvB; acetolactate synthase I/III small subunit: ilvN.
(7) (S)-2-Aceto-2-hydroxybutanoate <=> (R)-3-Hydroxy-3-methyl-2-oxopentanoate (R05069, EC 1.1.1.86). Catalysed by ketol-acid reductoisomerase: ilvC.
(8) (R)-3-Hydroxy-3-methyl-2-oxopentanoate => (R)-2,3-Dihydroxy-3-methylpentanoate. (R)-2,3-Dihydroxy-3-methylpentanoate + NADP+ <=> (R)-3-Hydroxy-3-methyl-2-oxopentanoate + NADPH + H+ (R05068, EC 1.1.1.86). Catalysed by ketol-acid reductoisomerase: ilvC.
(9) (R)-2,3-Dihydroxy-3-methylpentanoate => (S)-3-Methyl-2-oxopentanoic acid. (R)-2,3-Dihydroxy-3-methylpentanoate <=> (S)-3-Methyl-2-oxopentanoic acid + H2O (R05070, EC 4.2.1.9). Catalysed by dihydroxy-acid dehydratase: D5366_11325.
(10) (S)-3-Methyl-2-oxopentanoic acid <=> L-Isoleucine. L-Isoleucine + 2-Oxoglutarate <=> (S)-3-Methyl-2-oxopentanoic acid + L-Glutamate (R02199, EC 2.6.1.42). Catalysed by branched-chain amino acid aminotransferase: D5366_06885, D5366_08470.

[Reaction sequence 2]
(1) 5-Phospho-alpha-D-ribose 1-diphosphate => 1-(5-Phospho-D-ribosyl)-ATP. 1-(5-Phospho-D-ribosyl)-ATP + Diphosphate <=> ATP + 5-Phospho-alpha-D-ribose 1-diphosphate (R01071, EC 2.4.2.17). Catalysed by ATP phosphoribosyltransferase: D5366_04360; ATP phosphoribosyltransferase regulatory subunit: D5366_05265.
(2) 1-(5-Phospho-D-ribosyl)-ATP => Phosphoribosyl-AMP. 1-(5-Phospho-D-ribosyl)-ATP + H2O <=> Phosphoribosyl-AMP + Diphosphate (R04035, EC 3.6.1.31). Catalysed by phosphoribosyl-ATP pyrophosphohydrolase: D5366_02725, D5366_10305.
(3) Phosphoribosyl-AMP => 5-(5-Phospho-D-ribosylaminoformimino)-1-(5-phosphoribosyl)-imidazole-4-carboxamide. Phosphoribosyl-AMP + H2O <=> 5-(5-Phospho-D-ribosylaminoformimino)-1-(5-phosphoribosyl)-imidazole-4-carboxamide (R04037, EC 3.5.4.19). Catalysed by phosphoribosyl-AMP cyclohydrolase: hisI (D5366_02285).
(4) 5-(5-Phospho-D-ribosylaminoformimino)-1-(5-phosphoribosyl)-imidazole-4-carboxamide <=> N-(5'-Phospho-D-1'-ribulosylformimino)-5-amino-1-(5''-phospho-D-ribosyl)-4-imidazolecarboxamide (R04640, EC 5.3.1.16). Catalysed by phosphoribosylformimino-5-aminoimidazole carboxamide ribotide isomerase: hisA (D5366_10295).
(5) N-(5'-Phospho-D-1'-ribulosylformimino)-5-amino-1-(5''-phospho-D-ribosyl)-4-imidazolecarboxamide => D-erythro-1-(Imidazol-4-yl)glycerol 3-phosphate. N-(5'-Phospho-D-1'-ribulosylformimino)-5-amino-1-(5''-phospho-D-ribosyl)-4-imidazolecarboxamide + L-Glutamine <=> D-erythro-1-(Imidazol-4-yl)glycerol 3-phosphate + 1-(5'-Phosphoribosyl)-5-amino-4-imidazolecarboxamide + L-Glutamate (R04558, EC 4.3.2.10). Catalysed by imidazole glycerol-phosphate synthase subunit HisF: hisF (D5366_10300); imidazole glycerol-phosphate synthase subunit HisH: hisH (D5366_10290).
(6) D-erythro-1-(Imidazol-4-yl)glycerol 3-phosphate => 3-(Imidazol-4-yl)-2-oxopropyl phosphate. D-erythro-1-(Imidazol-4-yl)glycerol 3-phosphate <=> 3-(Imidazol-4-yl)-2-oxopropyl phosphate + H2O (R03457, EC 4.2.1.19). Catalysed by imidazoleglycerol-phosphate dehydratase: hisB (D5366_10280).
(7) 3-(Imidazol-4-yl)-2-oxopropyl phosphate => L-Histidinol phosphate. L-Histidinol phosphate + 2-Oxoglutarate <=> 3-(Imidazol-4-yl)-2-oxopropyl phosphate + L-Glutamate (R03243, EC 2.6.1.9). Catalysed by histidinol-phosphate aminotransferase: D5366_09025, D5366_10585.
(8) L-Histidinol phosphate => L-Histidinol. L-Histidinol phosphate + H2O <=> L-Histidinol + Orthophosphate (R03013, EC 3.1.3.15). Catalysed by histidinol-phosphatase: D5366_00335.
(9) L-Histidinol => L-Histidinal. L-Histidinol + NAD+ <=> L-Histidinal + NADH + H+ (R03012, EC 1.1.1.23). Catalysed by histidinol dehydrogenase: hisD (D5366_04355).
(10) L-Histidinal => L-Histidine. L-Histidinal + H2O + NAD+ <=> L-Histidine + NADH + H+ (R01163, EC 1.1.1.23). Catalysed by histidinol dehydrogenase: hisD.

[Reaction sequence 3]
(1) Phosphoenolpyruvate + D-Erythrose 4-phosphate => 2-Dehydro-3-deoxy-D-arabino-heptonate 7-phosphate. Phosphoenolpyruvate + D-Erythrose 4-phosphate + H2O <=> 2-Dehydro-3-deoxy-D-arabino-heptonate 7-phosphate + Orthophosphate (R01826, EC 2.5.1.54). Catalysed by 3-deoxy-7-phosphoheptulonate synthase: D5366_08185.
(2) 2-Dehydro-3-deoxy-D-arabino-heptonate 7-phosphate => 3-Dehydroquinate. 2-Dehydro-3-deoxy-D-arabino-heptonate 7-phosphate <=> 3-Dehydroquinate + Orthophosphate (R03083, EC 4.2.3.4). Catalysed by shikimate kinase / 3-dehydroquinate synthase: D5366_05780.
(3) 3-Dehydroquinate => 3-Dehydroshikimate. 3-Dehydroquinate <=> 3-Dehydroshikimate + H2O (R03084, EC 4.2.1.10). Catalysed by 3-dehydroquinate dehydratase II: aroQ (D5366_06920).
(4) 3-Dehydroshikimate => Shikimate. Shikimate + NADP+ <=> 3-Dehydroshikimate + NADPH + H+ (R02413, EC 1.1.1.25). Catalysed by shikimate dehydrogenase: D5366_02995.
(5) Shikimate => Shikimate 3-phosphate. ATP + Shikimate <=> ADP + Shikimate 3-phosphate (R02412, EC 2.7.1.71). Catalysed by shikimate kinase / 3-dehydroquinate synthase: D5366_05780.
(6) Shikimate 3-phosphate => 5-O-(1-Carboxyvinyl)-3-phosphoshikimate. Phosphoenolpyruvate + Shikimate 3-phosphate <=> Orthophosphate + 5-O-(1-Carboxyvinyl)-3-phosphoshikimate (R03460, EC 2.5.1.19). Catalysed by 3-phosphoshikimate 1-carboxyvinyltransferase: aroA (D5366_02025).
(7) 5-O-(1-Carboxyvinyl)-3-phosphoshikimate => Chorismate. 5-O-(1-Carboxyvinyl)-3-phosphoshikimate <=> Chorismate + Orthophosphate (R01714, EC 4.2.3.5). Catalysed by chorismate synthase: D5366_09565.

[Reaction sequence 4]
(1) Chorismate => Anthranilate. Chorismate + Ammonia <=> Anthranilate + Pyruvate + H2O (R00985, EC 4.1.3.27). Catalysed by anthranilate synthase component I: D5366_10730; anthranilate synthase component II: D5366_10735. Alternatively: Chorismate + L-Glutamine <=> Anthranilate + Pyruvate + L-Glutamate (R00986, EC 4.1.3.27). Catalysed by anthranilate synthase component I: D5366_10730; anthranilate synthase component II: D5366_10735.
(2) Anthranilate => N-(5-Phospho-D-ribosyl)anthranilate. N-(5-Phospho-D-ribosyl)anthranilate + Diphosphate <=> Anthranilate + 5-Phospho-alpha-D-ribose 1-diphosphate (R01073, EC 2.4.2.18). Catalysed by anthranilate phosphoribosyltransferase: trpD (D5366_10740).
(3) N-(5-Phospho-D-ribosyl)anthranilate <=> 1-(2-Carboxyphenylamino)-1-deoxy-D-ribulose 5-phosphate (R03509, EC 5.3.1.24). Catalysed by phosphoribosylanthranilate isomerase: D5366_10480.
(4) 1-(2-Carboxyphenylamino)-1-deoxy-D-ribulose 5-phosphate => Indoleglycerol phosphate. 1-(2-Carboxyphenylamino)-1-deoxy-D-ribulose 5-phosphate <=> Indoleglycerol phosphate + CO2 + H2O (R03508, EC 4.1.1.48). Catalysed by indole-3-glycerol phosphate synthase: trpC (D5366_10745).
(5) Indoleglycerol phosphate => L-Tryptophan. L-Serine + Indoleglycerol phosphate <=> L-Tryptophan + D-Glyceraldehyde 3-phosphate + H2O (R02722, EC 4.2.1.20). Catalysed by tryptophan synthase alpha chain: D5366_03570; tryptophan synthase beta chain: trpB (D5366_03575).

[Reaction sequence 5]
(1) Glycerone phosphate <=> D-Glyceraldehyde 3-phosphate. D-Glyceraldehyde 3-phosphate <=> Glycerone phosphate (R01015, EC 5.3.1.1). Catalysed by triosephosphate isomerase (TIM): D5366_10720.
(2) D-Glyceraldehyde 3-phosphate <=> 3-Phospho-D-glyceroyl phosphate. D-Glyceraldehyde 3-phosphate + Orthophosphate + NAD+ <=> 3-Phospho-D-glyceroyl phosphate + NADH + H+ (R01061, EC 1.2.1.12). Catalysed by glyceraldehyde 3-phosphate dehydrogenase (phosphorylating): gap (D5366_09380).
(3) 3-Phospho-D-glyceroyl phosphate <=> 3-Phospho-D-glycerate. ATP + 3-Phospho-D-glycerate <=> ADP + 3-Phospho-D-glyceroyl phosphate (R01512, EC 2.7.2.3). Catalysed by phosphoglycerate kinase: D5366_09385.
(4) 3-Phospho-D-glycerate <=> 2-Phospho-D-glycerate. 2-Phospho-D-glycerate <=> 3-Phospho-D-glycerate (R01518, EC 5.4.2.12). Catalysed by 2,3-bisphosphoglycerate-independent phosphoglycerate mutase: D5366_01570.
(5) 2-Phospho-D-glycerate <=> Phosphoenolpyruvate. 2-Phospho-D-glycerate <=> Phosphoenolpyruvate + H2O (R00658, EC 4.2.1.11). Catalysed by enolase 1/2/3: D5366_10695.
(6) Phosphoenolpyruvate => Pyruvate. ATP + Pyruvate <=> ADP + Phosphoenolpyruvate (R00200, EC 2.7.1.40). Catalysed by pyruvate kinase: pyk (D5366_10555).

[Reaction sequence 6]
(1) L-Aspartate => 4-Phospho-L-aspartate. ATP + L-Aspartate <=> ADP + 4-Phospho-L-aspartate (R00480, EC 2.7.2.4). Catalysed by aspartate kinase: D5366_00200.
(2) 4-Phospho-L-aspartate => L-Aspartate 4-semialdehyde. L-Aspartate 4-semialdehyde + Orthophosphate + NADP+ <=> 4-Phospho-L-aspartate + NADPH + H+ (R02291, EC 1.2.1.11). Catalysed by aspartate-semialdehyde dehydrogenase: D5366_03980.
(3) L-Aspartate 4-semialdehyde => L-Homoserine. L-Homoserine + NAD+ <=> L-Aspartate 4-semialdehyde + NADH + H+ (R01773, EC 1.1.1.3). Catalysed by homoserine dehydrogenase: D5366_04930. Alternatively: L-Homoserine + NADP+ <=> L-Aspartate 4-semialdehyde + NADPH + H+ (R01775, EC 1.1.1.3). Catalysed by homoserine dehydrogenase: D5366_04930.
(4) L-Homoserine => O-Phospho-L-homoserine. ATP + L-Homoserine <=> ADP + O-Phospho-L-homoserine (R01771, EC 2.7.1.39). Catalysed by homoserine kinase type II: D5366_01430.
(5) O-Phospho-L-homoserine => L-Threonine. O-Phospho-L-homoserine + H2O <=> L-Threonine + Orthophosphate (R01466, EC 4.2.3.1). Catalysed by threonine synthase: D5366_07915.

[Reaction sequence 7]
(1) D-Fructose 6-phosphate + D-Glyceraldehyde 3-phosphate <=> D-Erythrose 4-phosphate + D-Xylulose 5-phosphate (R01067, EC 2.2.1.1). Catalysed by transketolase: tkt (D5366_09035).
(2) D-Erythrose 4-phosphate + D-Fructose 6-phosphate <=> Sedoheptulose 7-phosphate + D-Glyceraldehyde 3-phosphate. Sedoheptulose 7-phosphate + D-Glyceraldehyde 3-phosphate <=> D-Erythrose 4-phosphate + D-Fructose 6-phosphate (R08575, EC 2.2.1.2). Catalysed by transaldolase / glucose-6-phosphate isomerase: D5366_09040.
(3) Sedoheptulose 7-phosphate + D-Glyceraldehyde 3-phosphate <=> D-Ribose 5-phosphate + D-Xylulose 5-phosphate (R01641, EC 2.2.1.1). Catalysed by transketolase: tkt.
(4) D-Xylulose 5-phosphate <=> D-Ribulose 5-phosphate. D-Ribulose 5-phosphate <=> D-Xylulose 5-phosphate (R01529, EC 5.1.3.1). Catalysed by ribulose-phosphate 3-epimerase: rpe (D5366_06995).
(5) D-Ribulose 5-phosphate <=> D-Ribose 5-phosphate. D-Ribose 5-phosphate <=> D-Ribulose 5-phosphate (R01056, EC 5.3.1.6). Catalysed by ribose 5-phosphate isomerase A: rpiA (D5366_09060).

[Reaction sequence 8]
(1) 3-Phospho-D-glycerate <=> 3-Phosphonooxypyruvate. 3-Phospho-D-glycerate + NAD+ <=> 3-Phosphonooxypyruvate + NADH + H+ (R01513, EC 1.1.1.95). Catalysed by D-3-phosphoglycerate dehydrogenase / 2-oxoglutarate reductase: D5366_00340, D5366_08575.
(2) 3-Phosphonooxypyruvate <=> O-Phospho-L-serine. O-Phospho-L-serine + 2-Oxoglutarate <=> 3-Phosphonooxypyruvate + L-Glutamate (R04173, EC 2.6.1.52). Catalysed by phosphoserine aminotransferase: D5366_05260.
(3) O-Phospho-L-serine => L-Serine. O-Phospho-L-serine + H2O <=> L-Serine + Orthophosphate (R00582, EC 3.1.3.3). Catalysed by phosphoserine phosphatase: serB (D5366_05045).

[Reaction sequence 9]
(1) Chorismate <=> Prephenate (R01715, EC 5.4.99.5). Catalysed by chorismate mutase: D5366_02415.
(2) Prephenate => Phenylpyruvate. Prephenate <=> Phenylpyruvate + H2O + CO2 (R01373, EC 4.2.1.51). Catalysed by prephenate dehydratase: D5366_00325.
(3) Phenylpyruvate => L-Phenylalanine. L-Phenylalanine + 2-Oxoglutarate <=> Phenylpyruvate + L-Glutamate (R00694, EC 2.6.1.1, 2.6.1.57, 2.6.1.9). Catalysed by aspartate aminotransferase: D5366_01480, D5366_01485, D5366_10050; histidinol-phosphate aminotransferase: D5366_09025, D5366_10585; aromatic-amino-acid transaminase: D5366_08875.

[Reaction sequence 10]
(1) Chorismate => Prephenate. Reaction R01715 (D5366_02415), as in step 1 of reaction sequence 9.
(2) Prephenate => L-Arogenate. Oxaloacetate + L-Arogenate <=> L-Aspartate + Prephenate (R01731, EC 2.6.1.57). Catalysed by aromatic-amino-acid transaminase: D5366_08875.
(3) L-Arogenate => L-Tyrosine. L-Arogenate + NAD+ <=> L-Tyrosine + CO2 + NADH + H+ (R00732, EC 1.3.1.43). Catalysed by cyclohexadieny/prephenate dehydrogenase: D5366_10560.

[Reaction sequence 11]
(1) Oxaloacetate + Acetyl-CoA => Citrate. Citrate + CoA <=> Acetyl-CoA + H2O + Oxaloacetate (R00351, EC 2.3.3.1). Catalysed by citrate synthase: D5366_02425.
(2) Citrate => Isocitrate. Citrate <=> cis-Aconitate + H2O (R01325, EC 4.2.1.3). Catalysed by aconitate hydratase: acnA (D5366_04765). Then: Isocitrate <=> cis-Aconitate + H2O (R01900, EC 4.2.1.3). Catalysed by aconitate hydratase: acnA. Alternatively: Citrate <=> Isocitrate (R01324, EC 4.2.1.3). Catalysed by aconitate hydratase: acnA.
(3) Isocitrate => 2-Oxoglutarate. Isocitrate + NAD+ <=> 2-Oxoglutarate + CO2 + NADH + H+ (R00709, EC 1.1.1.41). Catalysed by isocitrate dehydrogenase (NAD+): D5366_04760.

[Reaction sequence 12]
(1) Carbamoyl phosphate + L-Ornithine => L-Citrulline. Carbamoyl phosphate + L-Ornithine <=> Orthophosphate + L-Citrulline (R01398, EC 2.1.3.3). Catalysed by ornithine carbamoyltransferase: argF (D5366_03255).
(2) L-Citrulline + L-Aspartate => N-(L-Arginino)succinate. ATP + L-Citrulline + L-Aspartate <=> AMP + Diphosphate + N-(L-Arginino)succinate (R01954, EC 6.3.4.5). Catalysed by argininosuccinate synthase: D5366_00910.
(3) N-(L-Arginino)succinate => L-Arginine + Fumarate. N-(L-Arginino)succinate <=> Fumarate + L-Arginine (R01086, EC 4.3.2.1). Catalysed by argininosuccinate lyase: argH (D5366_03015).

[Reaction sequence 13]
(1) L-Serine => O-Acetyl-L-serine. L-Serine + Acetyl-CoA <=> O-Acetyl-L-serine + CoA (R00586, EC 2.3.1.30). Catalysed by serine O-acetyltransferase: cysE (D5366_06370).
(2) O-Acetyl-L-serine + Hydrogen sulfide => L-Cysteine. O-Acetyl-L-serine + Hydrogen sulfide <=> L-Cysteine + Acetate (R00897, EC 2.5.1.47). Catalysed by cysteine synthase: D5366_02845, cysK (D5366_03680).

[Reaction sequence 14 (genes listed for only part of it)]
(1) L-Aspartate => 4-Phospho-L-aspartate. Reaction R00480 (D5366_00200), as in step 1 of reaction sequence 6.
(2) 4-Phospho-L-aspartate => L-Aspartate 4-semialdehyde. Reaction R02291 (D5366_03980), as in step 2 of reaction sequence 6.
(3) L-Aspartate 4-semialdehyde => (2S,4S)-4-Hydroxy-2,3,4,5-tetrahydrodipicolinate. L-Aspartate 4-semialdehyde + Pyruvate <=> (2S,4S)-4-Hydroxy-2,3,4,5-tetrahydrodipicolinate + H2O (R10147, EC 4.3.3.7). Catalysed by 4-hydroxy-tetrahydrodipicolinate synthase: D5366_00320, D5366_04170, D5366_11630.
(4) (2S,4S)-4-Hydroxy-2,3,4,5-tetrahydrodipicolinate => 2,3,4,5-Tetrahydrodipicolinate. 2,3,4,5-Tetrahydrodipicolinate + NAD+ + H2O <=> (2S,4S)-4-Hydroxy-2,3,4,5-tetrahydrodipicolinate + NADH + H+ (R04198, EC 1.17.1.8). Catalysed by 4-hydroxy-tetrahydrodipicolinate reductase: D5366_04695. Alternatively: 2,3,4,5-Tetrahydrodipicolinate + NADP+ + H2O <=> (2S,4S)-4-Hydroxy-2,3,4,5-tetrahydrodipicolinate + NADPH + H+ (R04199, EC 1.17.1.8). Catalysed by 4-hydroxy-tetrahydrodipicolinate reductase: D5366_04695.
(5) 2,3,4,5-Tetrahydrodipicolinate => N-Succinyl-2-L-amino-6-oxoheptanedioate. Succinyl-CoA + 2,3,4,5-Tetrahydrodipicolinate + H2O <=> CoA + N-Succinyl-2-L-amino-6-oxoheptanedioate (R04365, EC 2.3.1.117). Catalysed by 2,3,4,5-tetrahydropyridine-2,6-dicarboxylate N-succinyltransferase: dapD (D5366_05990).
(6) N-Succinyl-2-L-amino-6-oxoheptanedioate => N-Succinyl-LL-2,6-diaminoheptanedioate. N-Succinyl-LL-2,6-diaminoheptanedioate + 2-Oxoglutarate <=> N-Succinyl-2-L-amino-6-oxoheptanedioate + L-Glutamate (R04475, EC 2.6.1.17). Catalysed by acetylornithine/N-succinyldiaminopimelate aminotransferase: D5366_03250; N-succinyldiaminopimelate aminotransferase: D5366_05130.
(7) N-Succinyl-LL-2,6-diaminoheptanedioate => LL-2,6-Diaminoheptanedioate. N-Succinyl-LL-2,6-diaminoheptanedioate + H2O <=> Succinate + LL-2,6-Diaminoheptanedioate (R02734, EC 3.5.1.18). Catalysed by succinyl-diaminopimelate desuccinylase: D5366_05995.
(8) LL-2,6-Diaminoheptanedioate => meso-2,6-Diaminoheptanedioate. Reaction R02735. No gene is listed for this step.
(9) meso-2,6-Diaminoheptanedioate => L-Lysine. meso-2,6-Diaminoheptanedioate <=> L-Lysine + CO2 (R00451, EC 4.1.1.20). Catalysed by diaminopimelate decarboxylase: lysA (D5366_06800).

[Reaction sequence 15 (genes listed for only part of it)]
(1) L-Aspartate => 4-Phospho-L-aspartate. Reaction R00480 (D5366_00200), as in step 1 of reaction sequence 6.
(2) 4-Phospho-L-aspartate => L-Aspartate 4-semialdehyde. Reaction R02291 (D5366_03980), as in step 2 of reaction sequence 6.
(3) L-Aspartate 4-semialdehyde => L-Homoserine. Reaction R01773 (D5366_04930), as in step 3 of reaction sequence 6. Alternatively: Reaction R01775 (D5366_04930), as in step 3 of reaction sequence 6.
(4) L-Homoserine => O-Succinyl-L-homoserine. Succinyl-CoA + L-Homoserine <=> CoA + O-Succinyl-L-homoserine (R01777, EC 2.3.1.46). Catalysed by homoserine O-acetyltransferase/O-succinyltransferase: D5366_09320.
(5) O-Succinyl-L-homoserine => L-Cystathionine. Reaction R03260. No gene is listed for this step.
(6) From the product of step 3: L-Homoserine => O-Phospho-L-homoserine. Reaction R01771 (D5366_01430), as in step 4 of reaction sequence 6.
(7) O-Phospho-L-homoserine => L-Cystathionine. Reaction R13363. No gene is listed for this step.
(8) L-Cystathionine => L-Homocysteine. Reaction R01286. No gene is listed for this step.
(9) L-Homocysteine => L-Methionine. 5-Methyltetrahydropteroyltri-L-glutamate + L-Homocysteine <=> Tetrahydropteroyltri-L-glutamate + L-Methionine (R04405, EC 2.1.1.14). Catalysed by 5-methyltetrahydropteroyltriglutamate--homocysteine methyltransferase: D5366_09860.

[Reaction sequence 16 (genes listed for only part of it)]
(1) L-Glutamate => N-Acetyl-L-glutamate. Acetyl-CoA + L-Glutamate <=> CoA + N-Acetyl-L-glutamate (R00259, EC 2.3.1.1). Catalysed by glutamate N-acetyltransferase / amino-acid N-acetyltransferase: argJ (D5366_02530).
(2) N-Acetyl-L-glutamate => N-Acetyl-L-glutamate 5-phosphate. Reaction R02649. No gene is listed for this step.
(3) N-Acetyl-L-glutamate 5-phosphate => N-Acetyl-L-glutamate 5-semialdehyde. N-Acetyl-L-glutamate 5-semialdehyde + Orthophosphate + NADP+ <=> N-Acetyl-L-glutamate 5-phosphate + NADPH + H+ (R03443, EC 1.2.1.38). Catalysed by N-acetyl-gamma-glutamyl-phosphate reductase: argC (D5366_05250).
(4) N-Acetyl-L-glutamate 5-semialdehyde => N-Acetylornithine. N-Acetylornithine + 2-Oxoglutarate <=> N-Acetyl-L-glutamate 5-semialdehyde + L-Glutamate (R02283, EC 2.6.1.11). Catalysed by acetylornithine/N-succinyldiaminopimelate aminotransferase: D5366_03250.
(5) N-Acetylornithine + Carbamoyl phosphate => N-Acetyl-L-citrulline. Reaction R07245. No gene is listed for this step.
(6) N-Acetyl-L-citrulline => L-Citrulline. N-Acetyl-L-citrulline + H2O <=> Acetate + L-Citrulline (R09107, EC 3.5.1.16). Catalysed by acetylornithine deacetylase: argE (D5366_10885).
(7) L-Citrulline + L-Aspartate => N-(L-Arginino)succinate. Reaction R01954 (D5366_00910), as in step 2 of reaction sequence 12.
(8) N-(L-Arginino)succinate => L-Arginine + Fumarate. Reaction R01086 (argH), as in step 3 of reaction sequence 12.

[Reaction sequence 17 (genes listed for only part of it)]
(1) L-Glutamate => N-Acetyl-L-glutamate. Reaction R00259 (argJ), as in step 1 of reaction sequence 16.
(2) N-Acetyl-L-glutamate => N-Acetyl-L-glutamate 5-phosphate. Reaction R02649. No gene is listed for this step.
(3) N-Acetyl-L-glutamate 5-phosphate => N-Acetyl-L-glutamate 5-semialdehyde. Reaction R03443 (argC), as in step 3 of reaction sequence 16.
(4) N-Acetyl-L-glutamate 5-semialdehyde => N-Acetylornithine. Reaction R02283 (D5366_03250), as in step 4 of reaction sequence 16.
(5) N-Acetylornithine => L-Ornithine. N-Acetylornithine + H2O <=> Acetate + L-Ornithine (R00669, EC 3.5.1.16). Catalysed by acetylornithine deacetylase: argE. Alternatively: N-Acetylornithine + L-Glutamate <=> L-Ornithine + N-Acetyl-L-glutamate (R02282, EC 2.3.1.35). Catalysed by glutamate N-acetyltransferase / amino-acid N-acetyltransferase: argJ.

[Reaction sequence 18]
(1) Chorismate => Prephenate. Reaction R01715 (D5366_02415), as in step 1 of reaction sequence 9.
(2) Prephenate => 3-(4-Hydroxyphenyl)pyruvate. Prephenate + NAD+ <=> 3-(4-Hydroxyphenyl)pyruvate + CO2 + NADH + H+ (R01728, EC 1.3.1.12). Catalysed by cyclohexadieny/prephenate dehydrogenase: D5366_10560.
(3) 3-(4-Hydroxyphenyl)pyruvate => L-Tyrosine. L-Tyrosine + 2-Oxoglutarate <=> 3-(4-Hydroxyphenyl)pyruvate + L-Glutamate (R00734, EC 2.6.1.1, 2.6.1.57, 2.6.1.9). Catalysed by aspartate aminotransferase: D5366_01480, D5366_01485, D5366_10050; histidinol-phosphate aminotransferase: D5366_09025, D5366_10585; aromatic-amino-acid transaminase: D5366_08875.

[Reaction sequence 19 (genes listed for only part of it)]
(1) Pyruvate => (R)-2-Methylmalate. Reaction R07399. No gene is listed for this step.
(2) (R)-2-Methylmalate => 2-Methylmaleate. (R)-2-Methylmalate <=> 2-Methylmaleate + H2O (R03896, EC 4.2.1.35). Catalysed by 3-isopropylmalate/(R)-2-methylmalate dehydratase large subunit: leuC (D5366_01500); 3-isopropylmalate/(R)-2-methylmalate dehydratase small subunit: leuD (D5366_01495).
(3) 2-Methylmaleate => D-erythro-3-Methylmalate. 2-Methylmaleate + H2O <=> D-erythro-3-Methylmalate (R03898, EC 4.2.1.35). Catalysed by 3-isopropylmalate/(R)-2-methylmalate dehydratase large subunit: leuC; 3-isopropylmalate/(R)-2-methylmalate dehydratase small subunit: leuD.
(4) D-erythro-3-Methylmalate => 2-Oxobutanoate. 2-Oxobutanoate + CO2 + NADH + H+ <=> D-erythro-3-Methylmalate + NAD+ (R00994, EC 1.1.1.85). Catalysed by 3-isopropylmalate dehydrogenase: leuB (D5366_01490).

[Reaction sequence 20 (genes listed for only part of it)]
(1) L-Glutamate => L-Glutamyl 5-phosphate. ATP + L-Glutamate <=> ADP + L-Glutamyl 5-phosphate (R00239, EC 2.7.2.11). Catalysed by glutamate 5-kinase: D5366_08635.
(2) L-Glutamyl 5-phosphate => L-Glutamate 5-semialdehyde. Reaction R03313. No gene is listed for this step.
(3) L-Glutamate 5-semialdehyde => (S)-1-Pyrroline-5-carboxylate. L-Glutamate 5-semialdehyde <=> (S)-1-Pyrroline-5-carboxylate + H2O (R03314). Non-enzymatic.
(4) (S)-1-Pyrroline-5-carboxylate => L-Proline. L-Proline + NADP+ <=> (S)-1-Pyrroline-5-carboxylate + NADPH + H+ (R01251, EC 1.5.1.2). Catalysed by pyrroline-5-carboxylate reductase: D5366_04775.

[Further reactions]
  L-Threonine => 2-Oxobutanoate. L-Threonine <=> 2-Oxobutanoate + Ammonia (R00996, EC 4.3.1.19). Catalysed by threonine dehydratase: D5366_01235.
  L-Methionine => S-Adenosyl-L-methionine. Orthophosphate + Diphosphate + S-Adenosyl-L-methionine <=> ATP + L-Methionine + H2O (R00177, EC 2.5.1.6). Catalysed by S-adenosylmethionine synthetase: D5366_04700.
  S-Adenosyl-L-homocysteine => S-Ribosyl-L-homocysteine. S-Adenosyl-L-homocysteine + H2O <=> S-Ribosyl-L-homocysteine + Adenine (R00194, EC 3.2.2.9). Catalysed by adenosylhomocysteine nucleosidase: D5366_10605.
  D-Fructose 1,6-bisphosphate <=> D-Glyceraldehyde 3-phosphate. D-Fructose 1,6-bisphosphate <=> Glycerone phosphate + D-Glyceraldehyde 3-phosphate (R01068, EC 4.1.2.13). Catalysed by fructose-bisphosphate aldolase, class I: D5366_09650.
  L-Arogenate => L-Phenylalanine. L-Arogenate <=> L-Phenylalanine + H2O + CO2 (R00691, EC 4.2.1.51). Catalysed by prephenate dehydratase: D5366_00325.
  D-Ribose 5-phosphate => 5-Phospho-alpha-D-ribose 1-diphosphate. ATP + D-Ribose 5-phosphate <=> AMP + 5-Phospho-alpha-D-ribose 1-diphosphate (R01049, EC 2.7.6.1). Catalysed by ribose-phosphate pyrophosphokinase: D5366_09605.
  3-Methyl-2-oxobutanoic acid => alpha-Isopropylmalate. alpha-Isopropylmalate + CoA <=> Acetyl-CoA + 3-Methyl-2-oxobutanoic acid + H2O (R01213, EC 2.3.3.13). Catalysed by 2-isopropylmalate synthase: D5366_09165.
  alpha-Isopropylmalate => (2R,3S)-3-Isopropylmalate. (2R,3S)-3-Isopropylmalate <=> alpha-Isopropylmalate (R10170, EC 4.2.1.33). Catalysed by 3-isopropylmalate/(R)-2-methylmalate dehydratase large subunit: leuC; 3-isopropylmalate/(R)-2-methylmalate dehydratase small subunit: leuD.
  (2R,3S)-3-Isopropylmalate => 4-Methyl-2-oxopentanoate. (2R,3S)-3-Isopropylmalate + NAD+ <=> 4-Methyl-2-oxopentanoate + CO2 + NADH + H+ (R10052, EC 1.1.1.85). Catalysed by 3-isopropylmalate dehydrogenase: leuB.
  L-Aspartate <=> Oxaloacetate. L-Aspartate + 2-Oxoglutarate <=> Oxaloacetate + L-Glutamate (R00355, EC 2.6.1.1). Catalysed by aspartate aminotransferase: D5366_01480, D5366_01485, D5366_10050.
  L-Aspartate => L-Asparagine. ATP + L-Aspartate + L-Glutamine + H2O <=> AMP + Diphosphate + L-Asparagine + L-Glutamate (R00578, EC 6.3.5.4). Catalysed by asparagine synthase (glutamine-hydrolysing): asnB (D5366_02965).
  L-Glutamate => L-Glutamine. ATP + L-Glutamate + Ammonia <=> ADP + Orthophosphate + L-Glutamine (R00253, EC 6.3.1.2). Catalysed by glutamine synthetase: glnA (D5366_05125).
  L-Glutamine => L-Glutamate. 2 L-Glutamate + NADP+ <=> L-Glutamine + 2-Oxoglutarate + NADPH + H+ (R00114, EC 1.4.1.13). Catalysed by glutamate synthase (NADPH) large chain: D5366_07820; glutamate synthase (NADPH) small chain: D5366_07815.
  L-Threonine <=> Glycine. L-Threonine <=> Glycine + Acetaldehyde (R00751, EC 4.1.2.48). Catalysed by threonine aldolase: D5366_10065.
  Glycine <=> L-Serine. 5,10-Methylenetetrahydrofolate + Glycine + H2O <=> Tetrahydrofolate + L-Serine (R00945, EC 2.1.2.1). Catalysed by glycine hydroxymethyltransferase: D5366_10875.
  L-Serine => Pyruvate. L-Serine <=> Pyruvate + Ammonia (R00220, EC 4.3.1.17, 4.3.1.19). Catalysed by L-serine dehydratase: D5366_03745; threonine dehydratase: D5366_01235.
  (S)-1-Pyrroline-5-carboxylate => L-Proline. L-Proline + NAD+ <=> (S)-1-Pyrroline-5-carboxylate + NADH + H+ (R01248, EC 1.5.1.2). Catalysed by pyrroline-5-carboxylate reductase: D5366_04775.
  O-Phospho-L-serine => L-Cysteine. O-Phospho-L-serine + Hydrogen sulfide <=> L-Cysteine + Orthophosphate (R07274, EC 2.5.1.47). Catalysed by cysteine synthase: D5366_02845, cysK.
  L-Histidinol => L-Histidine. L-Histidinol + 2 NAD+ + H2O <=> L-Histidine + 2 NADH + 2 H+ (R01158, EC 1.1.1.23). Catalysed by histidinol dehydrogenase: hisD.
  L-Leucine <=> 4-Methyl-2-oxopentanoate. L-Leucine + 2-Oxoglutarate <=> 4-Methyl-2-oxopentanoate + L-Glutamate (R01090, EC 2.6.1.42). Catalysed by branched-chain amino acid aminotransferase: D5366_06885, D5366_08470.

Name of this pathway: Biosynthesis of amino acids - Neokomagataea tanensis
KEGG pathway ntn01230
Class: Pathway map

[Modules complete in this genome]
  Valine/isoleucine biosynthesis, pyruvate => valine / 2-oxobutanoate => isoleucine (M00019)
  Serine biosynthesis, glycerate-3P => serine (M00020)
  Cysteine biosynthesis, serine => cysteine (M00021)
  Shikimate pathway, phosphoenolpyruvate + erythrose-4P => chorismate (M00022)
  Tryptophan biosynthesis, chorismate => tryptophan (M00023)
  Phenylalanine biosynthesis, chorismate => phenylpyruvate => phenylalanine (M00024)
  Histidine biosynthesis, PRPP => histidine (M00026)
  Tyrosine biosynthesis, chorismate => arogenate => tyrosine (M00040)
  Citrate cycle, first carbon oxidation, oxaloacetate => 2-oxoglutarate (M00010)
  Glycolysis, core module involving three-carbon compounds (M00002)
  PRPP biosynthesis, ribose-5P => PRPP (M00005)
  Pentose phosphate pathway, non-oxidative phase, fructose-6P => ribose-5P (M00007)
  Threonine biosynthesis, aspartate => homoserine => threonine (M00018)
  Isoleucine biosynthesis, threonine => 2-oxobutanoate => isoleucine (M00570)
  Leucine biosynthesis, 2-oxoisovalerate => 2-oxoisocaproate (M00432)
  Arginine biosynthesis, ornithine => arginine (M00844)
